# Nucleotide metabolism - Escherichia coli O104:H4 2009EL-2050 (EAEC)
KEGG pathway esm01232
Organism: Escherichia coli O104:H4 2009EL-2050 (EAEC) (Prokaryotes > Bacteria > Enterobacteria > Escherichia)
The steps and any description are KEGG's general ones. This genome's genes are matched to them by orthology.
Class: Pathway map

Deoxyribonucleotide biosynthesis, ADP/GDP/CDP/UDP => dATP/dGTP/dCTP/dUTP (module M00053, complete in this genome):
Step 1: ADP => dADP. dADP + Thioredoxin disulfide + H2O <=> Thioredoxin + ADP (R02017, EC 1.17.4.1). Catalysed by ribonucleoside-diphosphate reductase alpha chain: O3M_06220, O3M_08260, O3M_25849; ribonucleoside-diphosphate reductase beta chain: nrdF (O3M_06215), nrdB (O3M_08255), nrdB (O3M_25844).
Step 2: dADP <=> dATP. ATP + dADP <=> ADP + dATP (R01137, EC 2.7.4.6). Catalysed by nucleoside-diphosphate kinase: ndk (O3M_06870).
Step 3: New starting compound: GDP => dGDP. dGDP + Thioredoxin disulfide + H2O <=> GDP + Thioredoxin (R02019, EC 1.17.4.1). Catalysed by ribonucleoside-diphosphate reductase alpha chain: O3M_06220, O3M_08260, O3M_25849; ribonucleoside-diphosphate reductase beta chain: nrdF, nrdB.
Step 4: dGDP <=> dGTP. ATP + dGDP <=> ADP + dGTP (R01857, EC 2.7.4.6). Catalysed by nucleoside-diphosphate kinase: ndk.
Step 5: New starting compound: CDP => dCDP. dCDP + Thioredoxin disulfide + H2O <=> Thioredoxin + CDP (R02024, EC 1.17.4.1). Catalysed by ribonucleoside-diphosphate reductase alpha chain: O3M_06220, O3M_08260, O3M_25849; ribonucleoside-diphosphate reductase beta chain: nrdF, nrdB.
Step 6: dCDP <=> dCTP. ATP + dCDP <=> ADP + dCTP (R02326, EC 2.7.4.6). Catalysed by nucleoside-diphosphate kinase: ndk.
Step 7: New starting compound: UDP <=> dUDP. dUDP + Thioredoxin disulfide + H2O <=> Thioredoxin + UDP (R02018, EC 1.17.4.1). Catalysed by ribonucleoside-diphosphate reductase alpha chain: O3M_06220, O3M_08260, O3M_25849; ribonucleoside-diphosphate reductase beta chain: nrdF, nrdB.
Step 8: dUDP <=> dUTP. ATP + dUDP <=> ADP + dUTP (R02331, EC 2.7.4.6). Catalysed by nucleoside-diphosphate kinase: ndk.

Pyrimidine deoxyribonucleotide biosynthesis, UDP => dTTP (module M00938, complete in this genome):
Step 1: UDP <=> dUDP. Reaction R02018 (O3M_06220, O3M_08260, O3M_25849, nrdF, nrdB), as in step 7 of module M00053.
Step 2: dUDP <=> dUTP. Reaction R02331 (ndk), as in step 8 of module M00053.
Step 3: dUTP => dUMP. dUTP + H2O <=> dUMP + Diphosphate (R02100, EC 3.6.1.23). Catalysed by dUTP diphosphatase: dut (O3M_00670).
Step 4: dUMP => dTMP. dUMP + 5,10-Methylenetetrahydrofolate <=> Dihydrofolate + dTMP (R02101, EC 2.1.1.45). Catalysed by thymidylate synthase: thyA (O3M_05420).
Step 5: dTMP => dTDP. ATP + dTMP <=> ADP + dTDP (R02094, EC 2.7.4.9). Catalysed by dTMP kinase: tmk (O3M_15045).
Step 6: dTDP <=> dTTP. ATP + dTDP <=> ADP + dTTP (R02093, EC 2.7.4.6). Catalysed by nucleoside-diphosphate kinase: ndk.

Guanine ribonucleotide biosynthesis, IMP => GDP,GTP (module M00050, complete in this genome):
Step 1: IMP => Xanthosine 5'-phosphate. IMP + NAD+ + H2O <=> Xanthosine 5'-phosphate + NADH + H+ (R01130, EC 1.1.1.205). Catalysed by IMP dehydrogenase: O3M_06920.
Step 2: Xanthosine 5'-phosphate => GMP. ATP + Xanthosine 5'-phosphate + Ammonia <=> AMP + Diphosphate + GMP (R01230, EC 6.3.5.2). Catalysed by GMP synthase (glutamine-hydrolysing): guaA (O3M_06925). Alternatively: ATP + Xanthosine 5'-phosphate + L-Glutamine + H2O <=> AMP + Diphosphate + GMP + L-Glutamate (R01231, EC 6.3.5.2). Catalysed by GMP synthase (glutamine-hydrolysing): guaA.
Step 3: GMP <=> GDP. ATP + GMP <=> ADP + GDP (R00332, EC 2.7.4.8). Catalysed by guanylate kinase: gmk (O3M_00630).
Step 4: GDP <=> GTP. ATP + GDP <=> ADP + GTP (R00330, EC 2.7.4.6). Catalysed by nucleoside-diphosphate kinase: ndk.

Pyrimidine ribonucleotide biosynthesis, UMP => UDP/UTP,CDP/CTP (module M00052, complete in this genome):
Step 1: UMP <=> UDP. ATP + UMP <=> ADP + UDP (R00158, EC 2.7.4.22). Catalysed by uridylate kinase: pyrH (O3M_20615).
Step 2: UDP <=> UTP. ATP + UDP <=> ADP + UTP (R00156, EC 2.7.4.6). Catalysed by nucleoside-diphosphate kinase: ndk.
Step 3: UTP => CTP. ATP + UTP + Ammonia <=> ADP + Orthophosphate + CTP (R00571, EC 6.3.4.2). Catalysed by CTP synthase: pyrG (O3M_05655). Alternatively: ATP + UTP + L-Glutamine + H2O <=> ADP + Orthophosphate + CTP + L-Glutamate (R00573, EC 6.3.4.2). Catalysed by CTP synthase: pyrG.
Step 4: CTP <=> CDP. ATP + CDP <=> ADP + CTP (R00570, EC 2.7.4.6). Catalysed by nucleoside-diphosphate kinase: ndk.

Adenine ribonucleotide degradation, AMP => Urate (module M00958, complete in this genome):
Step 1: AMP => IMP. Reaction R00181. No gene is listed for this step.
Step 2: IMP => Inosine. IMP + H2O <=> Inosine + Orthophosphate (R01126, EC 3.1.3.5, 3.1.3.-). Catalysed by 5'-nucleotidase: O3M_18245; 5'/3'-nucleotidase: surE (O3M_05855); 5'-nucleotidase / UDP-sugar diphosphatase: ushA (O3M_19065); GMP/IMP 5'-nucleotidase: O3M_02120.
Step 3: From the substrate of step 1: AMP => Adenosine. AMP + H2O <=> Adenosine + Orthophosphate (R00183, EC 3.1.3.5). Catalysed by 5'-nucleotidase: O3M_18245; 5'/3'-nucleotidase: surE; 5'-nucleotidase / UDP-sugar diphosphatase: ushA.
Step 4: Adenosine => Inosine. Adenosine + H2O <=> Inosine + Ammonia (R01560, EC 3.5.4.4). Catalysed by adenosine deaminase: O3M_12085; purine-nucleoside/S-methyl-5'-thioadenosine phosphorylase / adenosine deaminase: O3M_06500.
Step 5: Inosine <=> Hypoxanthine. Inosine + Orthophosphate <=> Hypoxanthine + alpha-D-Ribose 1-phosphate (R01863, EC 2.4.2.1). Catalysed by purine-nucleoside phosphorylase: O3M_07420; purine-nucleoside phosphorylase: deoD (O3M_21525); purine-nucleoside/S-methyl-5'-thioadenosine phosphorylase / adenosine deaminase: O3M_06500; purine/pyrimidine-nucleoside phosphorylase: O3M_19540.
Step 6: Hypoxanthine => Xanthine. Hypoxanthine + NAD+ + H2O <=> Xanthine + NADH + H+ (R01768, EC 1.17.1.4). Catalysed by xanthine dehydrogenase molybdenum-binding subunit: O3M_05180; xanthine dehydrogenase YagR molybdenum-binding subunit: O3M_20060; xanthine dehydrogenase YagS FAD-binding subunit: O3M_20055; xanthine dehydrogenase FAD-binding subunit: O3M_05175; xanthine dehydrogenase iron-sulfur-binding subunit: O3M_05170; xanthine dehydrogenase YagT iron-sulfur-binding subunit: O3M_20050.
Step 7: Xanthine => Urate. Xanthine + NAD+ + H2O <=> Urate + NADH + H+ (R02103, EC 1.17.1.4). Catalysed by xanthine dehydrogenase molybdenum-binding subunit: O3M_05180; xanthine dehydrogenase YagR molybdenum-binding subunit: O3M_20060; xanthine dehydrogenase YagS FAD-binding subunit: O3M_20055; xanthine dehydrogenase FAD-binding subunit: O3M_05175; xanthine dehydrogenase iron-sulfur-binding subunit: O3M_05170; xanthine dehydrogenase YagT iron-sulfur-binding subunit: O3M_20050.

Adenine ribonucleotide biosynthesis, IMP => ADP,ATP (module M00049, complete in this genome):
Step 1: IMP => N6-(1,2-Dicarboxyethyl)-AMP. GTP + IMP + L-Aspartate <=> GDP + Orthophosphate + N6-(1,2-Dicarboxyethyl)-AMP (R01135, EC 6.3.4.4). Catalysed by adenylosuccinate synthase: O3M_22665.
Step 2: N6-(1,2-Dicarboxyethyl)-AMP => AMP. N6-(1,2-Dicarboxyethyl)-AMP <=> Fumarate + AMP (R01083, EC 4.3.2.2). Catalysed by adenylosuccinate lyase: O3M_14880.
Step 3: AMP <=> ADP. ATP + AMP <=> 2 ADP (R00127, EC 2.7.4.3). Catalysed by adenylate kinase: adk (O3M_19095).
Step 4: ADP <=> ATP. ATP + NDP <=> ADP + Nucleoside triphosphate (R00331, EC 2.7.4.6). Catalysed by nucleoside-diphosphate kinase: ndk.

Guanine ribonucleotide degradation, GMP => Urate (module M00959, complete in this genome):
Step 1: GMP => Guanosine. GMP + H2O <=> Guanosine + Orthophosphate (R01227, EC 3.1.3.5, 3.1.3.-). Catalysed by 5'-nucleotidase: O3M_18245; 5'/3'-nucleotidase: surE; 5'-nucleotidase / UDP-sugar diphosphatase: ushA; GMP/IMP 5'-nucleotidase: O3M_02120.
Step 2: Guanosine <=> Guanine. Guanosine + Orthophosphate <=> Guanine + alpha-D-Ribose 1-phosphate (R02147, EC 2.4.2.1). Catalysed by purine-nucleoside phosphorylase: O3M_07420; purine-nucleoside phosphorylase: deoD; purine-nucleoside/S-methyl-5'-thioadenosine phosphorylase / adenosine deaminase: O3M_06500; purine/pyrimidine-nucleoside phosphorylase: O3M_19540.
Step 3: Guanine => Xanthine. Guanine + H2O <=> Xanthine + Ammonia (R01676, EC 3.5.4.3). Catalysed by guanine deaminase: O3M_05095.
Step 4: Xanthine => Urate. Reaction R02103 (O3M_05180, O3M_20060, O3M_20055, O3M_05175, O3M_05170, O3M_20050), as in step 7 of module M00958.

Further reactions:
AMP => Adenine. AMP + H2O <=> Adenine + D-Ribose 5-phosphate (R00182, EC 3.2.2.4). Catalysed by AMP nucleosidase: O3M_09610; pyrimidine/purine-5'-nucleotide nucleosidase: O3M_05565.
Adenine <=> AMP. AMP + Diphosphate <=> Adenine + 5-Phospho-alpha-D-ribose 1-diphosphate (R00190, EC 2.4.2.7). Catalysed by adenine phosphoribosyltransferase: O3M_19120.
Adenine => Hypoxanthine. Adenine + H2O <=> Hypoxanthine + Ammonia (R01244, EC 3.5.4.2). Catalysed by adenine deaminase: O3M_00215.
Hypoxanthine => IMP. IMP + Diphosphate <=> Hypoxanthine + 5-Phospho-alpha-D-ribose 1-diphosphate (R01132, EC 2.4.2.8). Catalysed by hypoxanthine phosphoribosyltransferase: O3M_20840.
GMP => IMP. IMP + Ammonia + NADP+ <=> GMP + NADPH + H+ (R01134, EC 1.7.1.7). Catalysed by GMP reductase: O3M_20940.
dGTP => Deoxyguanosine. dGTP + H2O <=> Deoxyguanosine + Triphosphate (R01856, EC 3.1.5.1). Catalysed by dGTPase: dgt (O3M_20660).
dGMP => Deoxyguanosine. dGMP + H2O <=> Deoxyguanosine + Orthophosphate (R01968, EC 3.1.3.5, 3.1.3.89). Catalysed by 5'-nucleotidase: O3M_18245; 5'/3'-nucleotidase: surE; 5'-nucleotidase: O3M_10285; 5'-deoxynucleotidase: O3M_07995; 5'-nucleotidase / UDP-sugar diphosphatase: ushA.
Deoxyguanosine <=> Guanine. Deoxyguanosine + Orthophosphate <=> Guanine + 2-Deoxy-D-ribose 1-phosphate (R01969, EC 2.4.2.1). Catalysed by purine-nucleoside phosphorylase: O3M_07420; purine-nucleoside phosphorylase: deoD.
Guanine => GMP. GMP + Diphosphate <=> Guanine + 5-Phospho-alpha-D-ribose 1-diphosphate (R01229, EC 2.4.2.22, 2.4.2.8). Catalysed by hypoxanthine phosphoribosyltransferase: O3M_20840; xanthine phosphoribosyltransferase: O3M_20175.
dGMP <=> dGDP. ATP + dGMP <=> ADP + dGDP (R02090, EC 2.7.4.8). Catalysed by guanylate kinase: gmk.
CMP => Cytosine. CMP + H2O <=> Cytosine + D-Ribose 5-phosphate (R00510, EC 3.2.2.10). Catalysed by pyrimidine/purine-5'-nucleotide nucleosidase: O3M_05565.
Cytosine => Uracil. Cytosine + H2O <=> Uracil + Ammonia (R00974, EC 3.5.4.1). Catalysed by cytosine/creatinine deaminase: O3M_19775.
Uracil => UMP. UMP + Diphosphate <=> Uracil + 5-Phospho-alpha-D-ribose 1-diphosphate (R00966, EC 2.4.2.9). Catalysed by uracil phosphoribosyltransferase: upp (O3M_06975).
UMP => Uridine. UMP + H2O <=> Uridine + Orthophosphate (R00963, EC 3.1.3.5, 3.1.3.-). Catalysed by 5'-nucleotidase: O3M_18245; 5'/3'-nucleotidase: surE; pyrimidine 5'-nucleotidase: O3M_21580; 5'-nucleotidase / UDP-sugar diphosphatase: ushA.
Uridine => UMP. ATP + Uridine <=> ADP + UMP (R00964, EC 2.7.1.48). Catalysed by uridine kinase: O3M_09060.
UMP => Uracil. UMP + H2O <=> Uracil + D-Ribose 5-phosphate (R12955, EC 3.2.2.10). Catalysed by pyrimidine/purine-5'-nucleotide nucleosidase: O3M_05565.
Uridine => UMP. GTP + Uridine <=> GDP + UMP (R00968, EC 2.7.1.48). Catalysed by uridine kinase: O3M_09060.
Uridine => Uracil. Uridine + H2O <=> Uracil + D-Ribose (R01080, EC 3.2.2.8). Catalysed by pyrimidine-specific ribonucleoside hydrolase: rihA (O3M_18315); ribosylpyrimidine nucleosidase: rihB (O3M_08585); non-specific riboncleoside hydrolase: O3M_21300.
Uridine <=> Uracil. Uridine + Orthophosphate <=> Uracil + alpha-D-Ribose 1-phosphate (R01876, EC 2.4.2.2, 2.4.2.3). Catalysed by uridine phosphorylase: O3M_24620; purine/pyrimidine-nucleoside phosphorylase: O3M_19540.
CMP => Cytidine. CMP + H2O <=> Cytidine + Orthophosphate (R00511, EC 3.1.3.5, 3.1.3.-). Catalysed by 5'-nucleotidase: O3M_18245; 5'/3'-nucleotidase: surE; pyrimidine 5'-nucleotidase: O3M_21580; 5'-nucleotidase / UDP-sugar diphosphatase: ushA.
Cytidine => CMP. ATP + Cytidine <=> ADP + CMP (R00513, EC 2.7.1.48). Catalysed by uridine kinase: O3M_09060.
CMP <=> CDP. ATP + CMP <=> ADP + CDP (R00512, EC 2.7.4.25). Catalysed by CMP/dCMP kinase: cmk (O3M_16775).
Cytidine => CMP. GTP + Cytidine <=> GDP + CMP (R00517, EC 2.7.1.48). Catalysed by uridine kinase: O3M_09060.
Cytidine => Uridine. Cytidine + H2O <=> Uridine + Ammonia (R01878, EC 3.5.4.5). Catalysed by cytidine deaminase: O3M_08680.
Cytidine => Cytosine. Cytidine + H2O <=> Cytosine + D-Ribose (R02137, EC 3.2.2.8). Catalysed by pyrimidine-specific ribonucleoside hydrolase: rihA; ribosylpyrimidine nucleosidase: rihB; non-specific riboncleoside hydrolase: O3M_21300.
Cytidine <=> Cytosine. Cytidine + Orthophosphate <=> Cytosine + alpha-D-Ribose 1-phosphate (R02296, EC 2.4.2.2). Catalysed by purine/pyrimidine-nucleoside phosphorylase: O3M_19540.
dCTP => dCMP. dCTP + H2O <=> dCMP + Diphosphate (R01668, EC 3.6.1.65). Catalysed by (d)CTP diphosphatase: O3M_11145.
dUMP => dUDP. ATP + dUMP <=> ADP + dUDP (R02098, EC 2.7.4.9). Catalysed by dTMP kinase: tmk.
dUMP => Deoxyuridine. dUMP + H2O <=> Deoxyuridine + Orthophosphate (R02102, EC 3.1.3.5, 3.1.3.89, 3.1.3.-). Catalysed by 5'-nucleotidase: O3M_18245; 5'/3'-nucleotidase: surE; 5'-nucleotidase: O3M_10285; 5'-deoxynucleotidase: O3M_07995; pyrimidine 5'-nucleotidase: O3M_21580; 5'-nucleotidase / UDP-sugar diphosphatase: ushA.
Deoxyuridine => dUMP. ATP + Deoxyuridine <=> ADP + dUMP (R02099, EC 2.7.1.21). Catalysed by thymidine kinase: O3M_14440.
dCMP => Deoxycytidine. dCMP + H2O <=> Deoxycytidine + Orthophosphate (R01664, EC 3.1.3.5, 3.1.3.89, 3.1.3.-). Catalysed by 5'-nucleotidase: O3M_18245; 5'/3'-nucleotidase: surE; 5'-nucleotidase: O3M_10285; 5'-deoxynucleotidase: O3M_07995; pyrimidine 5'-nucleotidase: O3M_21580; 5'-nucleotidase / UDP-sugar diphosphatase: ushA.
dCMP <=> dCDP. ATP + dCMP <=> ADP + dCDP (R01665, EC 2.7.4.25). Catalysed by CMP/dCMP kinase: cmk.
Deoxycytidine => Deoxyuridine. Deoxycytidine + H2O <=> Deoxyuridine + Ammonia (R02485, EC 3.5.4.5). Catalysed by cytidine deaminase: O3M_08680.
dCTP => dUTP. dCTP + H2O <=> dUTP + Ammonia (R02325, EC 3.5.4.13). Catalysed by dCTP deaminase: dcd (O3M_09065).
dTMP => Thymidine. dTMP + H2O <=> Thymidine + Orthophosphate (R01569, EC 3.1.3.5, 3.1.3.89, 3.1.3.-). Catalysed by 5'-nucleotidase: O3M_18245; 5'/3'-nucleotidase: surE; 5'-nucleotidase: O3M_10285; 5'-deoxynucleotidase: O3M_07995; pyrimidine 5'-nucleotidase: O3M_21580; 5'-nucleotidase / UDP-sugar diphosphatase: ushA.
Thymidine => dTMP. ATP + Thymidine <=> ADP + dTMP (R01567, EC 2.7.1.21). Catalysed by thymidine kinase: O3M_14440.
dTMP => Thymine. dTMP + H2O <=> Thymine + 2-Deoxy-D-ribose 1-phosphate (R12956, EC 3.2.2.10). Catalysed by pyrimidine/purine-5'-nucleotide nucleosidase: O3M_05565.
Thymidine <=> Thymine. Thymidine + Orthophosphate <=> Thymine + 2-Deoxy-D-ribose 1-phosphate (R01570, EC 2.4.2.2, 2.4.2.4). Catalysed by thymidine phosphorylase: deoA (O3M_21535); purine/pyrimidine-nucleoside phosphorylase: O3M_19540.
dTTP => dTMP. dTTP + H2O <=> dTMP + Diphosphate (R11323, EC 3.6.1.9, 3.6.1.-). Catalysed by nucleoside triphosphate diphosphatase: mazG (O3M_05650); nucleoside triphosphate pyrophosphatase: O3M_02775.
Inosine <=> IMP. ATP + Inosine <=> ADP + IMP (R01131, EC 2.7.1.73). Catalysed by inosine kinase: O3M_19080.
Adenosine <=> Adenine. Adenosine + Orthophosphate <=> Adenine + alpha-D-Ribose 1-phosphate (R01561, EC 2.4.2.1). Catalysed by purine-nucleoside phosphorylase: O3M_07420; purine-nucleoside phosphorylase: deoD; purine-nucleoside/S-methyl-5'-thioadenosine phosphorylase / adenosine deaminase: O3M_06500; purine/pyrimidine-nucleoside phosphorylase: O3M_19540.
Xanthine => Xanthosine 5'-phosphate. Xanthosine 5'-phosphate + Diphosphate <=> Xanthine + 5-Phospho-alpha-D-ribose 1-diphosphate (R02142, EC 2.4.2.22, 2.4.2.8). Catalysed by hypoxanthine phosphoribosyltransferase: O3M_20840; xanthine phosphoribosyltransferase: O3M_20175.
Xanthosine 5'-phosphate => Xanthosine. Xanthosine 5'-phosphate + H2O <=> Xanthosine + Orthophosphate (R02719, EC 3.1.3.5). Catalysed by 5'-nucleotidase: O3M_18245; 5'/3'-nucleotidase: surE; 5'-nucleotidase / UDP-sugar diphosphatase: ushA.
Xanthosine <=> Xanthine. Xanthosine + Orthophosphate <=> Xanthine + alpha-D-Ribose 1-phosphate (R02297, EC 2.4.2.1). Catalysed by purine-nucleoside phosphorylase: O3M_07420; purine-nucleoside phosphorylase: deoD; purine/pyrimidine-nucleoside phosphorylase: O3M_19540.
ATP => AMP. ATP + H2O <=> AMP + Diphosphate (R00087, EC 3.6.1.9). Catalysed by nucleoside triphosphate diphosphatase: mazG.
ATP => dATP. ATP + Formate <=> dATP + CO2 + H2O (R11634, EC 1.1.98.6). Catalysed by ribonucleoside-triphosphate reductase (formate): O3M_22355.
GTP => GMP. GTP + H2O <=> GMP + Diphosphate (R00426, EC 3.6.1.9). Catalysed by nucleoside triphosphate diphosphatase: mazG.
GTP => dGTP. GTP + Formate <=> dGTP + CO2 + H2O (R11633, EC 1.1.98.6). Catalysed by ribonucleoside-triphosphate reductase (formate): O3M_22355.
UTP => UMP. UTP + H2O <=> UMP + Diphosphate (R00662, EC 3.6.1.9, 3.6.1.-). Catalysed by nucleoside triphosphate diphosphatase: mazG; nucleoside triphosphate pyrophosphatase: O3M_02775; UTP pyrophosphatase: O3M_03570.
UTP => dUTP. UTP + Formate <=> dUTP + CO2 + H2O (R11635, EC 1.1.98.6). Catalysed by ribonucleoside-triphosphate reductase (formate): O3M_22355.
CTP => CMP. CTP + H2O <=> CMP + Diphosphate (R00515, EC 3.6.1.65, 3.6.1.9, 3.6.1.-). Catalysed by nucleoside triphosphate diphosphatase: mazG; nucleoside triphosphate pyrophosphatase: O3M_02775; (d)CTP diphosphatase: O3M_11145.
CTP => dCTP. CTP + Formate <=> dCTP + CO2 + H2O (R11636, EC 1.1.98.6). Catalysed by ribonucleoside-triphosphate reductase (formate): O3M_22355.
Guanosine <=> GMP. ATP + Guanosine <=> ADP + GMP (R01228, EC 2.7.1.73). Catalysed by inosine kinase: O3M_19080.
XTP => Xanthosine 5'-phosphate. XTP + H2O <=> Xanthosine 5'-phosphate + Diphosphate (R02720, EC 3.6.1.66). Catalysed by XTP/dITP diphosphohydrolase: O3M_04725.
dIDP <=> dITP. ATP + dIDP <=> ADP + dITP (R03530, EC 2.7.4.6). Catalysed by nucleoside-diphosphate kinase: ndk.
dITP => 2'-Deoxyinosine 5'-phosphate. dITP + H2O <=> 2'-Deoxyinosine 5'-phosphate + Diphosphate (R03531, EC 3.6.1.66). Catalysed by XTP/dITP diphosphohydrolase: O3M_04725.
2'-Deoxyinosine 5'-phosphate => Deoxyinosine. 2'-Deoxyinosine 5'-phosphate + H2O <=> Deoxyinosine + Orthophosphate (R12958, EC 3.1.3.5, 3.1.3.89). Catalysed by 5'-nucleotidase: O3M_18245; 5'/3'-nucleotidase: surE; 5'-nucleotidase: O3M_10285; 5'-deoxynucleotidase: O3M_07995; 5'-nucleotidase / UDP-sugar diphosphatase: ushA.
Deoxyinosine <=> Hypoxanthine. Deoxyinosine + Orthophosphate <=> Hypoxanthine + 2-Deoxy-D-ribose 1-phosphate (R02748, EC 2.4.2.1). Catalysed by purine-nucleoside phosphorylase: O3M_07420; purine-nucleoside phosphorylase: deoD.
XTP => XDP. XTP + H2O <=> XDP + Orthophosphate (R12589, EC 3.6.1.73). Catalysed by inosine/xanthosine triphosphatase: O3M_21475.
ITP => IDP. ITP + H2O <=> IDP + Orthophosphate (R00719, EC 3.6.1.73). Catalysed by inosine/xanthosine triphosphatase: O3M_21475.
IDP <=> ITP. ATP + IDP <=> ADP + ITP (R00722, EC 2.7.4.6). Catalysed by nucleoside-diphosphate kinase: ndk.
dAMP <=> dADP. ATP + dAMP <=> ADP + dADP (R01547, EC 2.7.4.3). Catalysed by adenylate kinase: adk.
dAMP => Deoxyadenosine. dAMP + H2O <=> Deoxyadenosine + Orthophosphate (R02088, EC 3.1.3.5, 3.1.3.89). Catalysed by 5'-nucleotidase: O3M_18245; 5'/3'-nucleotidase: surE; 5'-nucleotidase: O3M_10285; 5'-deoxynucleotidase: O3M_07995; 5'-nucleotidase / UDP-sugar diphosphatase: ushA.
Deoxyadenosine => Deoxyinosine. Deoxyadenosine + H2O <=> Deoxyinosine + Ammonia (R02556, EC 3.5.4.4). Catalysed by adenosine deaminase: O3M_12085.
Deoxyadenosine <=> Adenine. Deoxyadenosine + Orthophosphate <=> Adenine + 2-Deoxy-D-ribose 1-phosphate (R02557, EC 2.4.2.1). Catalysed by purine-nucleoside phosphorylase: O3M_07420; purine-nucleoside phosphorylase: deoD.

Modules complete in this genome:
Adenine ribonucleotide biosynthesis, IMP => ADP,ATP (M00049)
Guanine ribonucleotide biosynthesis, IMP => GDP,GTP (M00050)
Pyrimidine ribonucleotide biosynthesis, UMP => UDP/UTP,CDP/CTP (M00052)
Deoxyribonucleotide biosynthesis, ADP/GDP/CDP/UDP => dATP/dGTP/dCTP/dUTP (M00053)
Pyrimidine deoxyribonucleotide biosynthesis, UDP => dTTP (M00938)
Guanine ribonucleotide degradation, GMP => Urate (M00959)
Adenine ribonucleotide degradation, AMP => Urate (M00958)
